Benzoate degradation in Agrobacterium tumefaciens (strain C58 / ATCC 33970)
Subsystem of Path2Models BMID000000140765, a genome-scale metabolic model of Agrobacterium tumefaciens (strain C58 / ATCC 33970). It holds 17 reactions and 24 genes.
The model assigns no subsystems; reactions are grouped by the KEGG pathway of their KEGG reaction, so a group may be only a fragment of its pathway. Arrows are two-way because the pipeline did not curate directions.

reaction | equation | compartment | EC | gene rule | PMID
MNXR1863_i: (S)-3-Hydroxybutanoyl-CoA hydro-lyase | H2O + crotonoyl-CoA(4-) ⇌ (S)-3-hydroxybutanoyl-CoA(4-) | intracellular | 4.2.1.-, 4.2.1.116, 4.2.1.17, 4.2.1.55 | ATU_RS01545 or ATU_RS02475 or ATU_RS16230 | -
MNXR5688_i: (S)-3-Hydroxybutanoyl-CoA:NADP+ oxidoreductase | H(+) + acetoacetyl-CoA(4-) + NADPH ⇌ (S)-3-hydroxybutanoyl-CoA(4-) + NADP(+) | intracellular | 1.1.1.157, 1.1.1.35 | ATU_RS16690 or ATU_RS02475 | -
MNXR230_i: 4-hydroxybenzoate,NADPH:oxygen oxidoreductase (3-hydroxylating) | H2O + 3,4-dihydroxybenzoate + NADP(+) ⇌ H(+) + 4-hydroxybenzoate + dioxygen + NADPH | intracellular | 1.14.13.2, 1.14.13.33 | pobA | -
MNXR14769_i: 4-hydroxybenzoate,NADH:oxygen oxidoreductase (3-hydroxylating) | H2O + 3,4-dihydroxybenzoate + NAD(+) ⇌ H(+) + NADH(2-) + 4-hydroxybenzoate + dioxygen | intracellular | 1.14.13.33 | pobA | -
MNXR7517_i: benzene,NADH:oxygene 1,2-oxidoreductase | H(+) + NADH(2-) + benzene + dioxygen ⇌ cis-1,2-dihydrobenzene-1,2-diol + NAD(+) | intracellular | 1.14.12.3 | ATU_RS05035 | -
MNXR4119_i: Protocatechuate:oxygen 3,4-oxidoreductase (decyclizing) | 2 H(+) + 3-carboxy-cis,cis-muconate(3-) ⇌ 3,4-dihydroxybenzoate + dioxygen | intracellular | 1.13.11.3 | pcaG or pcaH | -
MNXR341_i: Acetyl-CoA:acetyl-CoA C-acetyltransferase | CoA + acetoacetyl-CoA(4-) ⇌ 2 acetyl-CoA(4-) | intracellular | 2.3.1.16, 2.3.1.9 | ATU_RS02470 or ATU_RS13475 or ATU_RS16090 or ATU_RS22650 | -
MNXR16213_i: R05586 | CoA + 3-oxopimeloyl-CoA(5-) ⇌ acetyl-CoA(4-) + glutaryl-CoA(5-) | intracellular | 2.3.1.- | ATU_RS00835 | -
MNXR209_i: Succinyl-CoA:acetyl-CoA C-acyltransferase | CoA + 3-oxoadipyl-CoA(5-) ⇌ acetyl-CoA(4-) + succinyl-CoA(5-) | intracellular | 2.3.1.-, 2.3.1.16, 2.3.1.174 | pcaF | -
MNXR184_i: Succinyl-CoA:3-oxoadipate CoA-transferase | 3-oxoadipate + succinyl-CoA(5-) ⇌ 3-oxoadipyl-CoA(5-) + succinate(2-) | intracellular | 2.8.3.6 | ATU_RS21325 or ATU_RS21330 | -
MNXR3939_i: 4-carboxy-4-hydroxy-2-oxoadipate oxaloacetate-lyase (pyruvate-forming) | pyruvate + oxaloacetate ⇌ 2-hydroxy-4-oxobutane-1,2,4-tricarboxylate | intracellular | 4.1.3.17, 4.1.3.- | ATU_RS20055 | -
MNXR7097_i: 4-hydroxy-4-methyl-2-oxoglutarate pyruvate-lyase (pyruvate-forming) | 2 pyruvate ⇌ 4-hydroxy-4-methyl-2-oxoglutarate(2-) | intracellular | 4.1.3.17 | ATU_RS20055 | -
MNXR3655_i: 2-Carboxy-2,5-dihydro-5-oxofuran-2-acetate lyase (decyclizing) | H(+) + 3-carboxy-cis,cis-muconate(3-) ⇌ 2-(carboxylatomethyl)-5-oxo-2,5-dihydro-2-furoate(2-) | intracellular | 5.5.1.2 | ATU_RS21280 | -
MNXR228_i: 4-Carboxymuconolactone carboxy-lyase | H(+) + 2-(carboxylatomethyl)-5-oxo-2,5-dihydro-2-furoate(2-) ⇌ CO(2) + 5-oxo-4,5-dihydro-2-furylacetate | intracellular | 4.1.1.44 | ATU_RS04225 or pcaC or ATU_RS24980 | -
MNXR4008_i: 4-carboxymethylbut-3-en-4-olide enol-lactonohydrolase | H2O + 5-oxo-4,5-dihydro-2-furylacetate ⇌ H(+) + 3-oxoadipate | intracellular | 3.1.1.24 | pcaD | -
MNXR7048_i: 2,3-dihydroxybenzoate carboxy-lyase | H(+) + 2,3-dihydroxybenzoate ⇌ CO(2) + catechol | intracellular | 4.1.1.46 | tsdA | -
MNXR59574_i: R03966 | (3E)-2-oxohex-3-enedioate ⇌ (3E)-2-oxohex-3-enedioate | intracellular | 5.3.2.-, 5.3.2.6 | ATU_RS18685 | -